One subsystem of Path2Models BMID000000140478, a genome-scale metabolic model of Coxiella burnetii (strain RSA 331 / Henzerling II): 6 reactions and 12 genes.
The model assigns no subsystems; reactions are grouped by the KEGG pathway of their KEGG reaction, so a group may be only a fragment of its pathway. Arrows are two-way because the pipeline did not curate directions.

reaction | equation | compartment | EC | gene rule | PMID
alpha-D-Glucose 6-phosphate ketol-isomerase | beta-D-fructofuranose 6-phosphate(2-) <=> alpha-D-glucose 6-phosphate(2-) | intracellular | 5.3.1.9 | COXBURSA331_A1102 or MetaCyc_GI0X_1108_MONOMER | -
alpha-D-Glucose 1-phosphate 1,6-phosphomutase | alpha-D-glucose 6-phosphate(2-) <=> alpha-D-glucose 1-phosphate(2-) | intracellular | 5.4.2.10, 5.4.2.2, 5.4.2.5, 5.4.2.6, 5.4.2.8 | COXBURSA331_A0399 or MetaCyc_GI0X_404_MONOMER | -
UTP:alpha-D-glucose-1-phosphate uridylyltransferase | H(+) + diphosphate(3-) + UDP-D-glucose(2-) <=> H(+) + UTP (3-) + alpha-D-glucose 1-phosphate(2-) | intracellular | 2.7.7.9 | COXBURSA331_A1101 or MetaCyc_GI0X_1107_MONOMER | -
UDP-glucose:NAD+ 6-oxidoreductase | H2O + UDP-D-glucose(2-) + 2 NAD(+) <=> 3 H(+) + 2 NADH(2-) + UDP-alpha-D-glucuronate(3-) | intracellular | 1.1.1.22 | COXBURSA331_A0798 or COXBURSA331_A1104 or MetaCyc_GI0X_805_MONOMER or MetaCyc_GI0X_1111_MONOMER or MetaCyc_GI0X_1110_MONOMER | -
UDP-glucuronate 4-epimerase | UDP-alpha-D-galacturonate <=> UDP-alpha-D-glucuronate(3-) | intracellular | 5.1.3.6 | COXBURSA331_A1106 | -
beta-D-Glucose 1-phosphate 1,6-phosphomutase | beta-D-glucose 1-phosphate(2-) <=> beta-D-glucose 6-phosphate(2-) | intracellular | 5.4.2.6 | - | -

Subsystem: Starch and sucrose metabolism